Propanoate metabolism in Escherichia coli O104 H4 str 11 4404
Subsystem of AGORA2 Escherichia coli O104 H4 str 11 4404, a genome-scale metabolic model of Escherichia coli O104 H4 str 11 4404, version 2.01. It holds 17 reactions and 30 genes.

1. 2-Hydroxybutyrate:NAD+ Oxidoreductase (2HBO), EC 1.1.1.27
   2-Hydroxybutyrate + NAD+ ⇌ 2-Oxobutanoate + H+ + NADH  (cytosol)
   Genes: EUHG_RS13950
   Rhea 36374; KEGG R01000; MetaNetX MNXR94796

2. 2-Oxobutanoate formate lyase (OBTFL), EC 2.3.1.54
   2-Oxobutanoate + CoA → Formate + Propanoyl-CoA  (cytosol)
   Genes: (EUHG_RS11955 or EUHG_RS16460 or EUHG_RS05310) or EUHG_RS16460
   MetaNetX MNXR3938

3. Acylyl-CoA reductase (ACOAR)
   H+ + NADPH + acryloyl-CoA(4-) ⇌ NADP+ + Propanoyl-CoA  (cytosol)
   Genes: WP_001281381.1

4. 2-Methylcitrate Synthase (MCITS), EC 2.3.3.5
   H2O + Oxaloacetate + Propanoyl-CoA → 2-methylcitrate(3-) + CoA + H+  (cytosol)
   Genes: (EUHG_RS07840 or WP_001285908.1) or EUHG_RS11630
   Rhea 23783; KEGG R00931; MetaNetX MNXR101417

5. 2-methylcitrate dehydratase (MCITD), EC 4.2.1.79
   2-methylcitrate(3-) → (Z)-but-2-ene-1,2,3-tricarboxylate + H2O  (cytosol)
   Genes: EUHG_RS07835 or WP_001275861.1
   MetaNetX MNXR33677

6. 2-methylisocitrate dehydratase (MICITD), EC 4.2.1.99
   (Z)-but-2-ene-1,2,3-tricarboxylate + H2O → (2S,3R)-3-hydroxybutane-1,2,3-tricarboxylate  (cytosol)

7. methylisocitrate lyase (MCITL2), EC 4.1.3.30
   (2S,3R)-3-hydroxybutane-1,2,3-tricarboxylate ⇌ Pyruvate + Succinate  (cytosol)
   Genes: WP_000052202.1 or EUHG_RS07845
   MetaNetX MNXR3442

8. Malonyl CoA pyruvate carboxytransferase (MALCOAPYRCT)
   Malonyl-CoA + Pyruvate ⇌ Acetyl-CoA + Oxaloacetate  (cytosol)
   Genes: WP_000013042.1 or EUHG_RS10310
   MetaNetX MNXR14578

9. S 2 Methyl 3 oxopropanoyl CoA pyruvate carboxyltransferase (PYRCT)
   (S)-methylmalonyl-CoA(5-) + Pyruvate ⇌ Oxaloacetate + Propanoyl-CoA  (cytosol)
   Genes: WP_000013042.1 or EUHG_RS10310
   MetaNetX MNXR84576

10. Propanoyl-CoA:acetyl-CoA C-acyltransferase (PPCOACAT)
   choloyl-CoA(4-) + Propanoyl-CoA ⇌ 3alpha,7alpha,12alpha-trihydroxy-24-oxo-5beta-cholestan-26-oyl-CoA(4-) + CoA  (cytosol)
   Genes: WP_001386606.1 or EUHG_RS07795

11. Phosphate acetyltransferase (PTA2), EC 2.3.1.8
   phosphate + Propanoyl-CoA → CoA + Propanoyl phosphate  (cytosol)
   Genes: WP_000086722.1 or EUHG_RS20905
   MetaNetX MNXR4501

12. Propionate kinase (PPAKr), EC 2.7.2.1
   ADP + Propanoyl phosphate ⇌ ATP + Propionate  (cytosol)
   Genes: (WP_000095707.1 or EUHG_RS16455 or EUHG_RS20910) or EUHG_RS16455 or EUHG_RS16455
   MetaNetX MNXR4375

13. Acetate Coenzyme A Ligase (ADP-Forming) (ACCOAL), EC 6.2.1.13
   ATP + CoA + Propionate → ADP + phosphate + Propanoyl-CoA  (cytosol)
   Genes: (EUHG_RS11330 or WP_000078239.1) and EUHG_RS07830
   MetaNetX MNXR95221

14. Acetyl Coenzyme A Synthase (Propionate) (ACS2), EC 6.2.1.17
   ATP + CoA + Propionate → AMP + Propanoyl-CoA + Diphosphate  (cytosol)
   Genes: EUHG_RS07830
   MetaNetX MNXR95222

15. 3-Hydroxypropionate Dehydrogenase (3HPPD), EC 1.1.1.59
   3-hydroxypropionate + NAD+ ⇌ H+ + 3-oxopropanoate + NADH  (cytosol)
   Genes: EUHG_RS01020
   MetaNetX MNXR161

16. 3-Oxopropanoate:NADP+ oxidoreductase (decarboxylating, CoA-acetylating) (MMSAD5)
   CoA + 3-oxopropanoate + NADP+ ⇌ H+ + Malonyl-CoA + NADPH  (cytosol)
   Genes: WP_000799956.1 or EUHG_RS14960 or WP_001289162.1
   MetaNetX MNXR8994

17. Acetoacetyl Coenzyme A:Acetate Coa-Transferase (AACOAT), EC 6.2.1.16
   Acetoacetate + ATP + CoA → Acetoacetyl-CoA + AMP + Diphosphate  (cytosol)
   Genes: (EUHG_RS23705 or WP_001295492.1) and unknown gene
   Rhea 16120; KEGG R01357; MetaNetX MNXR95136

Genes: EUHG_RS13950, EUHG_RS01020, EUHG_RS23705, WP_001295492.1, EUHG_RS11330, WP_000078239.1, EUHG_RS07830, WP_001281381.1, WP_000013042.1, EUHG_RS10310, EUHG_RS07835, WP_001275861.1, WP_000052202.1, EUHG_RS07845, EUHG_RS07840, WP_001285908.1, EUHG_RS11630, WP_000799956.1, EUHG_RS14960, WP_001289162.1, EUHG_RS11955, EUHG_RS16460, EUHG_RS05310, WP_000095707.1, EUHG_RS16455, EUHG_RS20910, WP_001386606.1, EUHG_RS07795, WP_000086722.1, EUHG_RS20905